Alanine, aspartate and glutamate metabolism in Chlamydia trachomatis IU888
Subsystem of 1260223.3 (emmamglass/Bacterial_Pathogens_GENRE_Database), a genome-scale metabolic model of Chlamydia trachomatis IU888. It holds 5 reactions and 3 genes.
The model file names no subsystems; reactions are grouped by the subsystem or pathway that their identifiers have in BiGG, VMH, KEGG or MetaCyc, so a group may be only a fragment of its pathway.
The model names genes by KEGG entries, such as hgn:E6W36_08880. These are probably homologs, not this organism's own genes.

reaction | equation | compartment | EC | gene rule | PMID
2-Oxosuccinamate amidohydrolase | 2-Oxosuccinamate + H2O <=> Oxaloacetate + NH3 | cytosol | 3.5.1.-, 3.5.1.3 | hgn:E6W36_08880 | -
2-oxoglutarate-glutamate aminotransferase | L-Aspartate + 2-Oxoglutarate <=> L-Glutamate + Oxaloacetate | cytosol | 2.6.1.1 | ctg:E11023_03360 | -
Glucosamine--Fructose-6-Phosphate Aminotransferase (Isomerizing) | L-Glutamine + D-fructose-6-phosphate <=> L-Glutamate + D-Glucosamine phosphate | cytosol | 2.6.1.16 | ctg:E11023_04340 | -
2-Oxoglutaramate amidohydrolase | 2-Oxoglutaramate + H2O <=> 2-Oxoglutarate + NH3 | cytosol | 3.5.1.-, 3.5.1.111, 3.5.1.3 | hgn:E6W36_08880 | -
L-Aspartate:ammonia ligase (AMP-forming) | ATP + NH3 + L-Aspartate => PPi + AMP + 2 H+ + L-Asparagine | cytosol | 6.3.1.1, 6.3.5.4 | - | -

Genes: hgn:E6W36_08880, ctg:E11023_03360, ctg:E11023_04340